Cardiolipin Biosynthesis CL(18:1(9Z)/18:2(9Z,12Z)/22:5(7Z,10Z,13Z,16Z,19Z)/18:4(6Z,9Z,12Z,15Z)) (SMP0292369)

Organism: Mus musculus
Category: Metabolite Pathway / Metabolic

Reactions among these elements:
1. Dihydroxyacetone phosphate + NADH => Glycerol 3-phosphate + NAD; catalyst: Glycerol-3-phosphate dehydrogenase [NAD(+)], cytoplasmic (Gpd1)
2. Oleoyl-CoA + Glycerol 3-phosphate => Coenzyme A + LysoPA(18:1(9Z)/0:0); catalyst: Glycerol-3-phosphate acyltransferase (Gpam), glycerol-3-phosphate acyltransferase
3. LysoPA(18:1(9Z)/0:0) + Linoleoyl-CoA => PA(18:1(9Z)/18:2(9Z,12Z)) + Coenzyme A; catalyst: 1-Acyl-sn-glycerol-3-phosphate acyltransferase epsilon (Agpat5)
4. Cytidine triphosphate + PA(18:1(9Z)/18:2(9Z,12Z)) => Pyrophosphate + CDP-DG(18:1(9Z)/18:2(9Z,12Z)); catalyst: Phosphatidate cytidylyltransferase 2 (Cds2)
5. CDP-DG(18:1(9Z)/18:2(9Z,12Z)) + Glycerol 3-phosphate => PGP(18:1(9Z)/18:2(9Z,12Z)) + Cytidine monophosphate; catalyst: CDP-diacylglycerol--glycerol-3-phosphate 3-phosphatidyltransferase, mitochondrial (Pgs1)

Proteins:
Glycerol-3-phosphate dehydrogenase [NAD(+)], cytoplasmic (Gpd1, P13707); Glycerol-3-phosphate dehydrogenase [NAD(+)], cytoplasmic (Gpd1, Q5DTS5); 1-Acyl-sn-glycerol-3-phosphate acyltransferase epsilon (Agpat5, Q9D1E8); 1-acyl-sn-glycerol-3-phosphate acyltransferase epsilon (Agpat5, Q8CGN6); Phosphatidate cytidylyltransferase 2 (Cds2, Q99L43); Phosphatidate cytidylyltransferase 2 (Cds2, Q6NSU1); CDP-diacylglycerol--glycerol-3-phosphate 3-phosphatidyltransferase, mitochondrial (Pgs1, Q8BHF7); CDP-diacylglycerol--glycerol-3-phosphate 3-phosphatidyltransferase, mitochondrial (Pgs1, Q8R4R7); Phosphatidylglycerophosphatase and protein-tyrosine phosphatase 1 (Ptpmt1, Q66GT5); Phosphatidylglycerophosphatase and protein-tyrosine phosphatase 1 (Ptpmt1, Q9D622); Glycerol-3-phosphate acyltransferase; Cardiolipin synthase

Genes in the diagram:
Gpam, Crls1

Metabolites:
CDP-DG(18:1(9Z)/18:2(9Z,12Z)); Coenzyme A; Cytidine monophosphate; Cytidine triphosphate; Dihydroxyacetone phosphate; Glycerol 3-phosphate; Hydrogen Ion; Linoleoyl-CoA; LysoPA(18:1(9Z)/0:0); NAD; NADH; Oleoyl-CoA; PA(18:1(9Z)/18:2(9Z,12Z)); PG(16:0/16:0); PGP(18:1(9Z)/18:2(9Z,12Z)); Phosphate; Pyrophosphate; Water

Description:
Cardiolipin (CL) is an important component of the inner mitochondrial membrane where it constitutes about 20% of the total lipid composition. It is essential for the optimal function of numerous enzymes that are involved in mitochondrial energy metabolism (Wikipedia). Cardiolipin biosynthesis occurs mainly in the mitochondria, but there also exists an alternative synthesis route for CDP-diacylglycerol that takes place in the endoplasmic reticulum. This second route may supplement this pathway. All membrane-localized enzymes are coloured dark green in the image. First, dihydroxyacetone phosphate (or glycerone phosphate) from glycolysis is used by the cytosolic enzyme glycerol-3-phosphate dehydrogenase [NAD(+)] to synthesize sn-glycerol 3-phosphate. Second, the mitochondrial outer membrane enzyme glycerol-3-phosphate acyltransferase esterifies an acyl-group to the sn-1 position of sn-glycerol 3-phosphate to form 1-acyl-sn-glycerol 3-phosphate (lysophosphatidic acid or LPA). Third, the enzyme 1-acyl-sn-glycerol-3-phosphate acyltransferase converts LPA into phosphatidic acid (PA or 1,2-diacyl-sn-glycerol 3-phosphate) by esterifying an acyl-group to the sn-2 position of the glycerol backbone. PA is then transferred to the inner mitochondrial membrane to continue cardiolipin synthesis. Fourth, magnesium-dependent phosphatidate cytidylyltransferase catalyzes the conversion of PA into CDP-diacylglycerol. Fifth, CDP-diacylglycerol--glycerol-3-phosphate 3-phosphatidyltransferase synthesizes phosphatidylglycerophosphate (PGP). Sixth, phosphatidylglycerophosphatase and protein-tyrosine phosphatase dephosphorylates PGP to form phosphatidylglycerol (PG). Last, cardiolipin synthase catalyzes the synthesis of cardiolipin by transferring a phosphatidyl group from a second CDP-diacylglycerol to PG. It requires a divalent metal cation cofactor.

References:
PMID 3027100, PMID 3755721, PMID 3015943, PMID 1721057, PMID 16682971, PMID 16141072